A KEGG organism pathway
Organism: Nematostella vectensis (starlet sea anemone) (Eukaryotes > Animals > other Eumetazoa > Cnidarians)
The steps and any description are KEGG's general ones. This genome's genes are matched to them by orthology.

## Reaction sequence 1
1. Glycerone phosphate <=> D-Glyceraldehyde 3-phosphate. D-Glyceraldehyde 3-phosphate <=> Glycerone phosphate (R01015, EC 5.3.1.1). Catalysed by triosephosphate isomerase (TIM): 5513276.
2. D-Glyceraldehyde 3-phosphate <=> 3-Phospho-D-glyceroyl phosphate. D-Glyceraldehyde 3-phosphate + Orthophosphate + NAD+ <=> 3-Phospho-D-glyceroyl phosphate + NADH + H+ (R01061, EC 1.2.1.12). Catalysed by glyceraldehyde 3-phosphate dehydrogenase (phosphorylating): 5499992, 5512587.
3. 3-Phospho-D-glyceroyl phosphate <=> 3-Phospho-D-glycerate. ATP + 3-Phospho-D-glycerate <=> ADP + 3-Phospho-D-glyceroyl phosphate (R01512, EC 2.7.2.3). Catalysed by phosphoglycerate kinase: 116601476.
4. 3-Phospho-D-glycerate <=> 2-Phospho-D-glycerate. 2-Phospho-D-glycerate <=> 3-Phospho-D-glycerate (R01518, EC 5.4.2.12). Catalysed by 2,3-bisphosphoglycerate-independent phosphoglycerate mutase: 5496527, 5510305, 5515139.
5. 2-Phospho-D-glycerate <=> Phosphoenolpyruvate. 2-Phospho-D-glycerate <=> Phosphoenolpyruvate + H2O (R00658, EC 4.2.1.11). Catalysed by enolase 1/2/3: 5512621; enolase 4: 5521037.
6. Phosphoenolpyruvate => Pyruvate. ATP + Pyruvate <=> ADP + Phosphoenolpyruvate (R00200, EC 2.7.1.40). Catalysed by pyruvate kinase: 5522266.

## Reaction sequence 2
1. Ammonia => Carbamoyl phosphate. 2 ATP + Ammonia + CO2 + H2O <=> 2 ADP + Orthophosphate + Carbamoyl phosphate (R00149, EC 6.3.4.16). Catalysed by carbamoyl-phosphate synthase (ammonia): 5504557, 5515702.
2. Carbamoyl phosphate + L-Ornithine => L-Citrulline. Carbamoyl phosphate + L-Ornithine <=> Orthophosphate + L-Citrulline (R01398, EC 2.1.3.3). Catalysed by ornithine carbamoyltransferase: 5516660.
3. L-Citrulline + L-Aspartate => N-(L-Arginino)succinate. ATP + L-Citrulline + L-Aspartate <=> AMP + Diphosphate + N-(L-Arginino)succinate (R01954, EC 6.3.4.5). Catalysed by argininosuccinate synthase: 5504502.
4. N-(L-Arginino)succinate => L-Arginine + Fumarate. N-(L-Arginino)succinate <=> Fumarate + L-Arginine (R01086, EC 4.3.2.1). Catalysed by argininosuccinate lyase: 5506618.
5. L-Arginine => L-Ornithine + Urea. L-Arginine + H2O <=> L-Ornithine + Urea (R00551, EC 3.5.3.1). Catalysed by arginase: 5514961.

## Reaction sequence 3
1. Oxaloacetate + Acetyl-CoA => Citrate. Citrate + CoA <=> Acetyl-CoA + H2O + Oxaloacetate (R00351, EC 2.3.3.1). Catalysed by citrate synthase: 5521354.
2. Citrate => Isocitrate. Citrate <=> cis-Aconitate + H2O (R01325, EC 4.2.1.3). Catalysed by aconitate hydratase: 5517039, 5520250. Then: Isocitrate <=> cis-Aconitate + H2O (R01900, EC 4.2.1.3). Catalysed by aconitate hydratase: 5517039, 5520250. Alternatively: Citrate <=> Isocitrate (R01324, EC 4.2.1.3). Catalysed by aconitate hydratase: 5517039, 5520250.
3. Isocitrate => 2-Oxoglutarate. Isocitrate + NADP+ <=> Oxalosuccinate + NADPH + H+ (R01899, EC 1.1.1.42). Catalysed by isocitrate dehydrogenase: 5500127, 5513617, 5513984. Then: Oxalosuccinate <=> 2-Oxoglutarate + CO2 (R00268, EC 1.1.1.42). Catalysed by isocitrate dehydrogenase: 5500127, 5513617, 5513984. Alternatively: Isocitrate + NADP+ <=> 2-Oxoglutarate + CO2 + NADPH + H+ (R00267, EC 1.1.1.42). Catalysed by isocitrate dehydrogenase: 5500127, 5513617, 5513984. Alternatively: Isocitrate + NAD+ <=> 2-Oxoglutarate + CO2 + NADH + H+ (R00709, EC 1.1.1.41). Catalysed by isocitrate dehydrogenase (NAD+): 116610614, 5505570, 5507425.

## Reaction sequence 4
1. 3-Phospho-D-glycerate <=> 3-Phosphonooxypyruvate. 3-Phospho-D-glycerate + NAD+ <=> 3-Phosphonooxypyruvate + NADH + H+ (R01513, EC 1.1.1.95). Catalysed by D-3-phosphoglycerate dehydrogenase / 2-oxoglutarate reductase: 5508934.
2. 3-Phosphonooxypyruvate <=> O-Phospho-L-serine. O-Phospho-L-serine + 2-Oxoglutarate <=> 3-Phosphonooxypyruvate + L-Glutamate (R04173, EC 2.6.1.52). Catalysed by phosphoserine aminotransferase: 5513206.
3. O-Phospho-L-serine => L-Serine. O-Phospho-L-serine + H2O <=> L-Serine + Orthophosphate (R00582, EC 3.1.3.3). Catalysed by phosphoserine phosphatase: 5511051.

## Reaction sequence 5
1. L-Glutamate => L-Glutamyl 5-phosphate. ATP + L-Glutamate <=> ADP + L-Glutamyl 5-phosphate (R00239, EC 2.7.2.11). Catalysed by delta-1-pyrroline-5-carboxylate synthetase: 116606932, 5510521.
2. L-Glutamyl 5-phosphate => L-Glutamate 5-semialdehyde. L-Glutamate 5-semialdehyde + Orthophosphate + NADP+ <=> L-Glutamyl 5-phosphate + NADPH + H+ (R03313, EC 1.2.1.41). Catalysed by delta-1-pyrroline-5-carboxylate synthetase: 116606932, 5510521.
3. L-Glutamate 5-semialdehyde => (S)-1-Pyrroline-5-carboxylate. L-Glutamate 5-semialdehyde <=> (S)-1-Pyrroline-5-carboxylate + H2O (R03314). Non-enzymatic.
4. (S)-1-Pyrroline-5-carboxylate => L-Proline. L-Proline + NADP+ <=> (S)-1-Pyrroline-5-carboxylate + NADPH + H+ (R01251, EC 1.5.1.2). Catalysed by pyrroline-5-carboxylate reductase: 5505226, 5510310, 5519165.

## Reaction sequence 6
1. L-Serine + L-Homocysteine => L-Cystathionine. L-Serine + L-Homocysteine <=> L-Cystathionine + H2O (R01290, EC 4.2.1.22). Catalysed by cystathionine beta-synthase: 5514313, 5515418.
2. L-Cystathionine => L-Cysteine. L-Cystathionine + H2O <=> L-Cysteine + Ammonia + 2-Oxobutanoate (R01001, EC 4.4.1.1). Catalysed by cystathionine gamma-lyase: 5514410, 5525018.

## Reaction sequence 7 (genes listed for only part of it)
1. D-Fructose 6-phosphate + D-Glyceraldehyde 3-phosphate <=> D-Erythrose 4-phosphate + D-Xylulose 5-phosphate (R01067, EC 2.2.1.1). Catalysed by transketolase: 5498215, 5517465, 5519341.
2. D-Erythrose 4-phosphate + D-Fructose 6-phosphate <=> Sedoheptulose 7-phosphate + D-Glyceraldehyde 3-phosphate. Sedoheptulose 7-phosphate + D-Glyceraldehyde 3-phosphate <=> D-Erythrose 4-phosphate + D-Fructose 6-phosphate (R08575, EC 2.2.1.2). Catalysed by transaldolase: 5522343.
3. Sedoheptulose 7-phosphate + D-Glyceraldehyde 3-phosphate <=> D-Ribose 5-phosphate + D-Xylulose 5-phosphate (R01641, EC 2.2.1.1). Catalysed by transketolase: 5498215, 5517465, 5519341.
4. D-Xylulose 5-phosphate <=> D-Ribulose 5-phosphate. D-Ribulose 5-phosphate <=> D-Xylulose 5-phosphate (R01529, EC 5.1.3.1). Catalysed by ribulose-phosphate 3-epimerase: 5521822.
5. D-Ribulose 5-phosphate <=> D-Ribose 5-phosphate. Reaction R01056. No gene is listed for this step.

## Reaction sequence 8 (genes listed for only part of it)
1. L-Threonine => 2-Oxobutanoate. L-Threonine <=> 2-Oxobutanoate + Ammonia (R00996, EC 4.3.1.19). Catalysed by threonine dehydratase: 5500866, 5517103, 5517104, 5520153; L-serine/L-threonine ammonia-lyase: 5516082.
2. 2-Oxobutanoate => (S)-2-Aceto-2-hydroxybutanoate. Reaction R08648. No gene is listed for this step.
3. (S)-2-Aceto-2-hydroxybutanoate => (R)-3-Hydroxy-3-methyl-2-oxopentanoate. Reaction R05069. No gene is listed for this step.
4. (R)-3-Hydroxy-3-methyl-2-oxopentanoate => (R)-2,3-Dihydroxy-3-methylpentanoate. Reaction R05068. No gene is listed for this step.
5. (R)-2,3-Dihydroxy-3-methylpentanoate => (S)-3-Methyl-2-oxopentanoic acid. (R)-2,3-Dihydroxy-3-methylpentanoate <=> (S)-3-Methyl-2-oxopentanoic acid + H2O (R05070, EC 4.2.1.9). Catalysed by dihydroxy-acid dehydratase: 5519535.
6. (S)-3-Methyl-2-oxopentanoic acid <=> L-Isoleucine. L-Isoleucine + 2-Oxoglutarate <=> (S)-3-Methyl-2-oxopentanoic acid + L-Glutamate (R02199, EC 2.6.1.42). Catalysed by branched-chain amino acid aminotransferase: 5506714.

## Further reactions
* (R)-2,3-Dihydroxy-3-methylbutanoate => 3-Methyl-2-oxobutanoic acid. (R)-2,3-Dihydroxy-3-methylbutanoate <=> 3-Methyl-2-oxobutanoic acid + H2O (R04441, EC 4.2.1.9). Catalysed by dihydroxy-acid dehydratase: 5519535.
* 3-Methyl-2-oxobutanoic acid <=> L-Valine. L-Valine + 2-Oxoglutarate <=> 3-Methyl-2-oxobutanoic acid + L-Glutamate (R01214, EC 2.6.1.42). Catalysed by branched-chain amino acid aminotransferase: 5506714.
* L-Homocysteine => L-Methionine. 5-Methyltetrahydrofolate + L-Homocysteine <=> Tetrahydrofolate + L-Methionine (R00946, EC 2.1.1.13). Catalysed by 5-methyltetrahydrofolate--homocysteine methyltransferase: 5507102.
* L-Glutamate => N-Acetyl-L-glutamate. Acetyl-CoA + L-Glutamate <=> CoA + N-Acetyl-L-glutamate (R00259, EC 2.3.1.1). Catalysed by N-acetylglutamate synthase: 5504556.
* L-Methionine => S-Adenosyl-L-methionine. Orthophosphate + Diphosphate + S-Adenosyl-L-methionine <=> ATP + L-Methionine + H2O (R00177, EC 2.5.1.6). Catalysed by S-adenosylmethionine synthetase: 116618362, 5509375, 5509388, 5517210.
* Indoleglycerol phosphate => L-Tryptophan. L-Serine + Indoleglycerol phosphate <=> L-Tryptophan + D-Glyceraldehyde 3-phosphate + H2O (R02722, EC 4.2.1.20). Catalysed by tryptophan synthase beta chain: 116614739, 5496312.
* D-Fructose 6-phosphate <=> D-Fructose 1,6-bisphosphate. ATP + D-Fructose 6-phosphate <=> ADP + D-Fructose 1,6-bisphosphate (R00756, EC 2.7.1.11). Catalysed by 6-phosphofructokinase 1: 116603038.
* D-Fructose 1,6-bisphosphate <=> D-Glyceraldehyde 3-phosphate. D-Fructose 1,6-bisphosphate <=> Glycerone phosphate + D-Glyceraldehyde 3-phosphate (R01068, EC 4.1.2.13). Catalysed by fructose-bisphosphate aldolase, class I: 5509197.
* Phenylpyruvate => L-Phenylalanine. L-Phenylalanine + 2-Oxoglutarate <=> Phenylpyruvate + L-Glutamate (R00694, EC 2.6.1.1). Catalysed by aspartate aminotransferase, cytoplasmic: 5505584; aspartate aminotransferase, mitochondrial: 5519557.
* 3-(4-Hydroxyphenyl)pyruvate => L-Tyrosine. L-Tyrosine + 2-Oxoglutarate <=> 3-(4-Hydroxyphenyl)pyruvate + L-Glutamate (R00734, EC 2.6.1.1). Catalysed by aspartate aminotransferase, cytoplasmic: 5505584; aspartate aminotransferase, mitochondrial: 5519557.
* O-Acetyl-L-serine + Hydrogen sulfide => L-Cysteine. O-Acetyl-L-serine + Hydrogen sulfide <=> L-Cysteine + Acetate (R00897, EC 2.5.1.47). Catalysed by cysteine synthase: 116606888, 5508502.
* D-Ribose 5-phosphate => 5-Phospho-alpha-D-ribose 1-diphosphate. ATP + D-Ribose 5-phosphate <=> AMP + 5-Phospho-alpha-D-ribose 1-diphosphate (R01049, EC 2.7.6.1). Catalysed by ribose-phosphate pyrophosphokinase: 5519267.
* N-(5'-Phospho-D-1'-ribulosylformimino)-5-amino-1-(5''-phospho-D-ribosyl)-4-imidazolecarboxamide => D-erythro-1-(Imidazol-4-yl)glycerol 3-phosphate. N-(5'-Phospho-D-1'-ribulosylformimino)-5-amino-1-(5''-phospho-D-ribosyl)-4-imidazolecarboxamide + L-Glutamine <=> D-erythro-1-(Imidazol-4-yl)glycerol 3-phosphate + 1-(5'-Phosphoribosyl)-5-amino-4-imidazolecarboxamide + L-Glutamate (R04558, EC 4.3.2.10). Catalysed by imidazole glycerol-phosphate synthase: 5505657.
* D-erythro-1-(Imidazol-4-yl)glycerol 3-phosphate => 3-(Imidazol-4-yl)-2-oxopropyl phosphate. D-erythro-1-(Imidazol-4-yl)glycerol 3-phosphate <=> 3-(Imidazol-4-yl)-2-oxopropyl phosphate + H2O (R03457, EC 4.2.1.19). Catalysed by imidazoleglycerol-phosphate dehydratase: 116620745.
* L-2-Aminoadipate 6-semialdehyde => N6-(L-1,3-Dicarboxypropyl)-L-lysine. N6-(L-1,3-Dicarboxypropyl)-L-lysine + NADP+ + H2O <=> L-Glutamate + L-2-Aminoadipate 6-semialdehyde + NADPH + H+ (R02315, EC 1.5.1.10). Catalysed by saccharopine dehydrogenase (NADP+, L-glutamate forming): 116616792.
* N6-(L-1,3-Dicarboxypropyl)-L-lysine => L-Lysine. N6-(L-1,3-Dicarboxypropyl)-L-lysine + NAD+ + H2O <=> L-Lysine + 2-Oxoglutarate + NADH + H+ (R00715, EC 1.5.1.7). Catalysed by saccharopine dehydrogenase (NAD+, L-lysine forming): 5513834.
* Pyruvate => Oxaloacetate. ATP + Pyruvate + HCO3- <=> ADP + Orthophosphate + Oxaloacetate (R00344, EC 6.4.1.1). Catalysed by pyruvate carboxylase: 5500503, 5520726, 5520838.
* L-Aspartate <=> Oxaloacetate. L-Aspartate + 2-Oxoglutarate <=> Oxaloacetate + L-Glutamate (R00355, EC 2.6.1.1). Catalysed by aspartate aminotransferase, cytoplasmic: 5505584; aspartate aminotransferase, mitochondrial: 5519557.
* L-Aspartate => L-Asparagine. ATP + L-Aspartate + L-Glutamine + H2O <=> AMP + Diphosphate + L-Asparagine + L-Glutamate (R00578, EC 6.3.5.4). Catalysed by asparagine synthase (glutamine-hydrolysing): 116615641, 5515695.
* L-Glutamate => L-Glutamine. ATP + L-Glutamate + Ammonia <=> ADP + Orthophosphate + L-Glutamine (R00253, EC 6.3.1.2). Catalysed by glutamine synthetase: 5496163, 5497651, 5512306.
* L-Threonine <=> Glycine. L-Threonine <=> Glycine + Acetaldehyde (R00751, EC 4.1.2.48). Catalysed by threonine aldolase: 5504678.
* Glycine <=> L-Serine. 5,10-Methylenetetrahydrofolate + Glycine + H2O <=> Tetrahydrofolate + L-Serine (R00945, EC 2.1.2.1). Catalysed by glycine hydroxymethyltransferase: 116612349, 5504680, 5514855.
* L-Serine => Pyruvate. L-Serine <=> Pyruvate + Ammonia (R00220, EC 4.3.1.17, 4.3.1.19). Catalysed by threonine dehydratase: 5500866, 5517103, 5517104, 5520153; L-serine/L-threonine ammonia-lyase: 5516082.
* 2-Oxoglutarate <=> L-Glutamate. L-Alanine + 2-Oxoglutarate <=> Pyruvate + L-Glutamate (R00258, EC 2.6.1.2). Catalysed by alanine transaminase: 5501232, 5506867.
* (S)-1-Pyrroline-5-carboxylate => L-Proline. L-Proline + NAD+ <=> (S)-1-Pyrroline-5-carboxylate + NADH + H+ (R01248, EC 1.5.1.2). Catalysed by pyrroline-5-carboxylate reductase: 5505226, 5510310, 5519165.
* O-Phospho-L-serine => L-Cysteine. O-Phospho-L-serine + Hydrogen sulfide <=> L-Cysteine + Orthophosphate (R07274, EC 2.5.1.47). Catalysed by cysteine synthase: 116606888, 5508502.
* L-Phenylalanine => L-Tyrosine. Tetrahydrobiopterin + L-Phenylalanine + Oxygen <=> Dihydrobiopterin + L-Tyrosine + H2O (R01795, EC 1.14.16.1). Catalysed by phenylalanine-4-hydroxylase: 5502679.
* L-Leucine <=> 4-Methyl-2-oxopentanoate. L-Leucine + 2-Oxoglutarate <=> 4-Methyl-2-oxopentanoate + L-Glutamate (R01090, EC 2.6.1.42). Catalysed by branched-chain amino acid aminotransferase: 5506714.

## Other genes on the map
* 5510299: putative glutamate synthase [NADPH] [K00264; EC 1.4.1.14]

This pathway is Biosynthesis of amino acids - Nematostella vectensis (starlet sea anemone).
KEGG pathway nve01230
Class: Pathway map

This map presents a modular architecture of the biosynthesis pathways of twenty amino acids, which may be viewed as consisting of the core part and its extensions. The core part is the KEGG module for conversion of three-carbon compounds from glyceraldehyde-3P to pyruvate, together with the pathways around serine and glycine. This KEGG module is the most conserved one in the KEGG MODULE database and is found in almost all the completely sequenced genomes. The extensions are the pathways containing the reaction modules RM001, RM033, RM032, and RM002 for biosynthesis of branched-chain amino acids (left) and basic amino acids (bottom), and the pathways for biosynthesis of histidine and aromatic amino acids (top right). It is interesting to note that the so-called essential amino acids that cannot be synthesized in human and other organisms generally appear in these extensions. Furthermore, the bottom extension of basic amino acids appears to be most divergent containing multiple pathways for lysine biosynthesis and multiple gene sets for arginine biosynthesis.

## Modules complete in this genome
* Serine biosynthesis, glycerate-3P => serine (M00020)
* Urea cycle (M00029)
* Cysteine biosynthesis, homocysteine + serine => cysteine (M00338)
* Citrate cycle, first carbon oxidation, oxaloacetate => 2-oxoglutarate (M00010)
* Glycolysis, core module involving three-carbon compounds (M00002)
* PRPP biosynthesis, ribose-5P => PRPP (M00005)
* Proline biosynthesis, glutamate => proline (M00015)
* Arginine biosynthesis, ornithine => arginine (M00844)
